One subsystem of dec_sp_cf (Porthmeus/MeMoMe), a genome-scale metabolic model of an organism or community that the file does not name: 3 reactions.

1. alpha-D-Glucose 1-phosphate 1,6-phosphomutase, EC 5.4.2.2, 5.4.2.5
   Glucose-1-phosphate ⇌ D-glucose-6-phosphate  (cytosol)

2. CTP:D-glucose-1-phosphate cytidylyltransferase, EC 2.7.7.33
   CTP + Glucose-1-phosphate + H+ ⇌ CDP-glucose + PPi  (cytosol)

3. UTP:alpha-D-glucose-1-phosphate uridylyltransferase, EC 2.7.7.9
   Glucose-1-phosphate + UTP + H+ ⇌ PPi + UDP-glucose  (cytosol)

Subsystem: (68) UDP-glucose biosynthesis